gln_o2 (SBRG/MetPath): Exchange and demand reactions
Organism: Escherichia coli str. K-12 substr. MG1655
323 reactions.

Boundary reactions, extracellular space, leaves the system: (R)-Propane-1,2-diol; (S)-Propane-1,2-diol; 1,4-alpha-D-glucan; 1,5-Diaminopentane; 2',3'-Cyclic AMP; 2',3'-Cyclic CMP; 2',3'-Cyclic GMP; 2',3'-Cyclic UMP; 2,3-diaminopropionate; Meso-2,6-Diaminoheptanedioate; 2-Dehydro-3-deoxy-D-gluconate; 3,4-Dihydroxyphenylacetaldehyde; 3'-AMP; 3'-cmp; 3'-GMP; 3-hydroxycinnamic acid; 3-Hydroxypropanoate; 3-(3-hydroxy-phenyl)propionate; 3'-UMP; 4-Aminobutanoate; 4-Hydroxyphenylacetaldehyde; 5-Dehydro-D-gluconate; 5-Methylthio-D-ribose; L-alanine-D-glutamate; L-alanine-D-glutamate-meso-2,6-diaminoheptanedioate; L-alanine-D-glutamate-meso-2,6-diaminoheptanedioate-D-alanine; L-alanine-L-glutamate; Acetate; Acetoacetate; Acetaldehyde; N-Acetyl-D-galactosamine; N-Acetyl-D-galactosamine 1-phosphate; N-Acetyl-D-glucosamine; N-Acetyl-D-glucosamine 1-phosphate; N-Acetyl-D-mannosamine; N-Acetylmuramate; N-Acetylneuraminate; 4-Amino-4-deoxy-L-arabinose modified core oligosaccharide lipid A; O-Acetyl-L-serine; Adenine; Adenosine; Adenosylcobalamin; Silver; Agmatine; 2-Oxoglutarate; Beta-Alanine; D-Alanine; L-Alanine; D-Alanyl-D-alanine; D-Allose; Allantoin; AMP; N-Acetyl-D-glucosamine(anhydrous)N-Acetylmuramic acid; L-Arabinose; Arbutin; Aerobactin minus Fe3; Aerobactin; L-Arginine; L-Ascorbate; L-Asparagine; Arsenite; L-Aspartate; Biotin; Butyrate (n-C4:0); Butanesulfonate; Cobinamide; Cadmium; Cys-Gly; Choline; N,N'-diacetylchitobiose; Citrate; Chloramphenicol; CMP; Core oligosaccharide lipid A; Core oligosaccharide lipid A diphosphate; Coprogen; Coprogen unloaded (no Fe(III)); L-Carnitine; D-Carnitine; Cytosine; Cu+; Hydrogen cyanide; Cyanate; D-Cysteine; L-Cysteine; Cytidine; Deoxyadenosine; DAMP; Decanoate (n-C10:0); DCMP; Deoxycytidine; Dodecanoate (n-C12:0); DGMP; Deoxyguanosine; Dihydroxyacetone; DIMP; Deoxyinosine; Dimethyl sulfide; Dimethyl sulfoxide; Dopamine; Doxorubicin; DTMP; DUMP; Deoxyuridine; (enterobacterial common antigen)x4 core oligosaccharide lipid A; Phosphoethanolamine KDO(2)-lipid (A); Enterochelin; Ethanolamine; Ethanesulfonate; Ethanol; D-Fructose 6-phosphate; Formaldehyde; Fe(III)dicitrate; Ferric 2,3-dihydroxybenzoylserine; Fe(III)hydroxamate; Fe(III)hydoxamate, unloaded; Ferrichrome; Ferrichrome minus Fe(III); Fe-enterobactin; Ferroxamine; Ferroxamine minus Fe(3); Formate; D-Fructose; Fructoselysine; D-Fructuronate; L-Fucose; Fumarate; Fusidic acid; D-Glucose 1-phosphate; Sn-Glycero-3-phosphocholine; Sn-Glycero-3-phosphoethanolamine; Glycerophosphoglycerol; Sn-Glycero-3-phospho-1-inositol; Glycerophosphoserine; D-Glucose 6-phosphate; D-Galactose; Beta D-Galactose; Alpha-D-Galactose 1-phosphate; D-Galactarate; D-Galactonate; L-Galactonate; Galactitol; D-Galacturonate; D-Glucosamine; D-Glucosamine 6-phosphate; Gamma-butyrobetaine; GDP; D-Gluconate; D-Glucarate; D-Glucuronate.

Boundary reactions, extracellular space, leaves the system: D-Glucuronate 1-phosphate; L-Glutamate; Glycine; D-Glyceraldehyde; Glycine betaine; Glycerol; (R)-Glycerate; Glycerol 2-phosphate; Glycerol 3-phosphate; Glycolate; GMP; Guanosine; Oxidized glutathione; Reduced glutathione; GTP; Guanine; H2; Hydrogen peroxide; Hydrogen sulfide; Hepta-acylated core oligosaccharide lipid A (E. coli); Hepta-acylated KDO(2)-lipid (A); Hexadecanoate (n-C16:0); Hexadecenoate (n-C16:1); Hg2+; L-Histidine; L-Homoserine; Hexanoate (n-C6:0); Hypoxanthine; L-Idonate; L-Isoleucine; IMP; Indole; Myo-Inositol; Inosine; Isethionic acid; KDO(2)-lipid IV(A); D-Lactate; L-Lactate; Lactose; L-Leucine; KDO(2)-lipid (A); Cold adapted KDO(2)-lipid (A); Lipoate; L-Lysine; L-Lyxose; D-Malate; L-Malate; Maltose; Maltohexaose; Maltopentaose; Maltotriose; Maltotetraose; D-Mannose; D-Mannose 6-phosphate; 2(alpha-D-Mannosyl)-D-glycerate; Melibiose; Methanol; D-Methionine; L-Methionine; L-methionine-R-sulfoxide; L-Methionine Sulfoxide; Minocycline; Myo-Inositol hexakisphosphate; S-Methyl-L-methionine; D-Mannitol; Methanesulfonate; Nitrous oxide; Nicotinate; NMN; Nitric oxide; Nitrite; Nitrate; Novobiocin; (O16 antigen)x4 core oligosaccharide lipid A; Superoxide anion; Octadecanoate (n-C18:0); Octadecenoate (n-C18:1); Octanoate (n-C8:0); Ornithine; Orotate; Phenylacetaldehyde; Phenethylamine; L-Phenylalanine; Protoheme; (R)-Pantothenate; Propionate (n-C3:0); Propanal; Phenylpropanoate; Phosphonate; L-Proline; L-Prolinylglycine; Psicoselysine; O-Phospho-L-serine; Putrescine; Pyridoxamine; Pyridoxal; Pyridoxine; Pyruvate; Quinate; Alpha-D-Ribose 5-phosphate; Rifampin; D-Ribose; L-Rhamnose; D-Sorbitol; D-Serine; L-Serine; Shikimate; Sulfur dioxide; Sulfite; Spermidine; Succinate; Sucrose; Sulfoacetate; D-tartrate; L-tartrate; Taurine; Thiocyanate; Thiamin; L-Threonine; L-Threonine O-3-phosphate; Thymine; Thymidine; Trimethylamine; Trimethylamine N-oxide; Trehalose; L-Tryptophan; Thiosulfate; Tetradecanoate (n-C14:0); Tetradecenoate (n-C14:1); Tetracycline; Tyramine; L-Tyrosine; Phosphotyrosine; UDP-N-acetyl-D-glucosamine; UDP-N-acetyl-D-galactosamine; UDPglucose; UDPgalactose; UDP-D-glucuronate; UMP; Uracil; Urea; Uridine; L-Valine; Xanthine; Xanthosine 5'-phosphate; Xanthosine; D-Xylose; L-Xylulose.

Boundary reactions, extracellular space, both ways: Calcium; Cob(I)alamin; Chloride; CO2; Co2+; Cu2+; Fe2+; Fe3+; L-Glutamine; H+; H2O; Potassium; Magnesium; Mn2+; Molybdate; Sodium; Ammonium; Nickel; O2; Phosphate; Selenate; Selenite; Sulfate; Tungstate; Zinc.